EXC-STARCH-N27 in an organism or community that the file does not name
Subsystem of SGB_021 (petemeng/metagenomics-best-practices), a genome-scale metabolic model of an organism or community that the file does not name. It holds 6 reactions and 4 genes.

1. ATP phosphohydrolase (protein-secreting), EC 7.1.2.2
   H2O + ATP → Phosphate + H+ + ADP  (cytosol)
   Genes: SGB_021__k141_45155_31 or SGB_021__k141_29932_16

2. alpha-amylase, EC 3.2.1.1
   Starch ⇌ Dextrin  (cytosol)
   Genes: SGB_021__k141_42221_2 or SGB_021__k141_49882_1

3. alpha or beta glcosidase (acting on maltotridecaose), EC 3.2.1.1
   Maltotridecaose-e0 + 6 H2O → D-Glucose + 6 Maltose  (extracellular space)
   Genes: SGB_021__k141_42221_2 or SGB_021__k141_49882_1

4. alpha or beta glcosidase (acting on maltooctaose), EC 3.2.1.1
   3 H2O + Maltooctaose-e0 → 4 Maltose  (extracellular space)
   Genes: SGB_021__k141_42221_2 or SGB_021__k141_49882_1

5. alpha or beta glcosidase (acting on maltohexose), EC 3.2.1.1
   2 H2O + Maltohexaose-e0 → 3 Maltose  (extracellular space)
   Genes: SGB_021__k141_42221_2 or SGB_021__k141_49882_1

6. alpha or beta glcosidase (acting on maltoundecaose), EC 3.2.1.1
   5 H2O + Maltoundecaose-e0 → D-Glucose + 5 Maltose  (extracellular space)
   Genes: SGB_021__k141_42221_2 or SGB_021__k141_49882_1

Genes: SGB_021__k141_45155_31, SGB_021__k141_29932_16, SGB_021__k141_42221_2, SGB_021__k141_49882_1